model_acidophilus_test (BioSystemsUM/biomeneco): Peptidoglycan biosynthesis
Organism: an organism or community that the file does not name
25 reactions.

1. trans,trans-Farnesyl diphosphate + 8 Isopentenyl diphosphate <=> di-trans,poly-cis-Undecaprenyl diphosphate + 8 Diphosphate (R06447_in), EC 2.5.1.31
   trans,trans-Farnesyl diphosphate + 8 Isopentenyl diphosphate <=> 8 Diphosphate + di-trans,poly-cis-Undecaprenyl diphosphate  (inside)

2. di-trans,poly-cis-Undecaprenyl diphosphate + H2O <=> di-trans,poly-cis-Undecaprenyl phosphate + Orthophosphate (R05627_in), EC 3.6.1.27
   H2O + di-trans,poly-cis-Undecaprenyl diphosphate <=> di-trans,poly-cis-Undecaprenyl phosphate + Orthophosphate  (inside)

3. UDPMurNAc(oyl-L-Ala-D-gamma-Glu-L-Lys-D-Ala-D-Ala) + di-trans,poly-cis-Undecaprenyl phosphate <=> UMP + MurAc(oyl-L-Ala-D-gamma-Glu-L-Lys-D-Ala-D-Ala)-diphospho-undecaprenol (R05629_in), EC 2.7.8.13
   di-trans,poly-cis-Undecaprenyl phosphate + UDPMurNAc(oyl-L-Ala-D-gamma-Glu-L-Lys-D-Ala-D-Ala) <=> MurAc(oyl-L-Ala-D-gamma-Glu-L-Lys-D-Ala-D-Ala)-diphospho-undecaprenol + UMP  (inside)

4. UDP-N-acetylmuramoyl-L-alanyl-D-glutamyl-6-carboxy-L-lysyl-D-alanyl-D-alanine + di-trans,poly-cis-Undecaprenyl phosphate <=> UMP + Undecaprenyl-diphospho-N-acetylmuramoyl-L-alanyl-D-glutamyl-meso-2,6-diaminopimeloyl-D-alanyl-D-alanine (R05630_in), EC 2.7.8.13
   UDP-N-acetylmuramoyl-L-alanyl-D-glutamyl-6-carboxy-L-lysyl-D-alanyl-D-alanine + di-trans,poly-cis-Undecaprenyl phosphate <=> Undecaprenyl-diphospho-N-acetylmuramoyl-L-alanyl-D-glutamyl-meso-2,6-diaminopimeloyl-D-alanyl-D-alanine + UMP  (inside)

5. Undecaprenyl-diphospho-N-acetylmuramoyl-L-alanyl-D-glutamyl-meso-2,6-diaminopimeloyl-D-alanyl-D-alanine + UDP-N-acetyl-alpha-D-glucosamine <=> Undecaprenyl-diphospho-N-acetylmuramoyl-(N-acetylglucosamine)-L-alanyl-D-glutamyl-meso-2,6-diaminopimeloyl-D-alanyl-D-alanine + UDP (R05032_in), EC 2.4.1.227
   UDP-N-acetyl-alpha-D-glucosamine + Undecaprenyl-diphospho-N-acetylmuramoyl-L-alanyl-D-glutamyl-meso-2,6-diaminopimeloyl-D-alanyl-D-alanine <=> UDP + Undecaprenyl-diphospho-N-acetylmuramoyl-(N-acetylglucosamine)-L-alanyl-D-glutamyl-meso-2,6-diaminopimeloyl-D-alanyl-D-alanine  (inside)

6. MurAc(oyl-L-Ala-D-gamma-Glu-L-Lys-D-Ala-D-Ala)-diphospho-undecaprenol + UDP-N-acetyl-alpha-D-glucosamine <=> Undecaprenyl-diphospho-N-acetylmuramoyl-(N-acetylglucosamine)-L-alanyl-gamma-D-glutamyl-L-lysyl-D-alanyl-D-alanine + UDP (R05662_in), EC 2.4.1.227
   MurAc(oyl-L-Ala-D-gamma-Glu-L-Lys-D-Ala-D-Ala)-diphospho-undecaprenol + UDP-N-acetyl-alpha-D-glucosamine <=> Undecaprenyl-diphospho-N-acetylmuramoyl-(N-acetylglucosamine)-L-alanyl-gamma-D-glutamyl-L-lysyl-D-alanyl-D-alanine + UDP  (inside)

7. L-Alanyl-tRNA + Undecaprenyl-diphospho-N-acetylmuramoyl-(N-acetylglucosamine)-L-alanyl-gamma-D-glutamyl-L-lysyl-D-alanyl-D-alanine <=> tRNA(Ala) + Undecaprenyl-diphospho-N-acetylmuramoyl-(N-acetylglucosamine)-L-alanyl-gamma-D-glutamyl-L-lysyl-(L-alanyl)-D-alanyl-D-alanine (R08779_in), EC 2.3.2.10
   Undecaprenyl-diphospho-N-acetylmuramoyl-(N-acetylglucosamine)-L-alanyl-gamma-D-glutamyl-L-lysyl-D-alanyl-D-alanine + L-Alanyl-tRNA <=> Undecaprenyl-diphospho-N-acetylmuramoyl-(N-acetylglucosamine)-L-alanyl-gamma-D-glutamyl-L-lysyl-(L-alanyl)-D-alanyl-D-alanine + tRNA(Ala)  (inside)

8. L-Alanyl-tRNA + Undecaprenyl-diphospho-N-acetylmuramoyl-(N-acetylglucosamine)-L-alanyl-gamma-D-glutamyl-L-lysyl-(L-alanyl)-D-alanyl-D-alanine <=> tRNA(Ala) + Undecaprenyl-diphospho-N-acetylmuramoyl-(N-acetylglucosamine)-L-alanyl-gamma-D-glutamyl-L-lysyl-(L-alanyl-L-alanyl)-D-alanyl-D-alanine (R08780_in)
   Undecaprenyl-diphospho-N-acetylmuramoyl-(N-acetylglucosamine)-L-alanyl-gamma-D-glutamyl-L-lysyl-(L-alanyl)-D-alanyl-D-alanine + L-Alanyl-tRNA <=> tRNA(Ala) + Undecaprenyl-diphospho-N-acetylmuramoyl-(N-acetylglucosamine)-L-alanyl-gamma-D-glutamyl-L-lysyl-(L-alanyl-L-alanyl)-D-alanyl-D-alanine  (inside)

9. ATP + Undecaprenyl-diphospho-N-acetylmuramoyl-(N-acetylglucosamine)-L-alanyl-gamma-D-glutamyl-L-lysyl-D-alanyl-D-alanine + Ammonia <=> ADP + Orthophosphate + Undecaprenyl-diphospho-N-acetylmuramoyl-(N-acetylglucosamine)-L-alanyl-D-isoglutaminyl-L-lysyl-D-alanyl-D-alanine (R05030_in), EC 6.3.5.13
   Ammonia + Undecaprenyl-diphospho-N-acetylmuramoyl-(N-acetylglucosamine)-L-alanyl-gamma-D-glutamyl-L-lysyl-D-alanyl-D-alanine + ATP <=> Undecaprenyl-diphospho-N-acetylmuramoyl-(N-acetylglucosamine)-L-alanyl-D-isoglutaminyl-L-lysyl-D-alanyl-D-alanine + ADP + Orthophosphate  (inside)

10. Glycyl-tRNA(Gly) + Undecaprenyl-diphospho-N-acetylmuramoyl-(N-acetylglucosamine)-L-alanyl-D-isoglutaminyl-L-lysyl-D-alanyl-D-alanine <=> tRNA(Gly) + Undecaprenyl-diphospho-N-acetylmuramoyl-(N-acetylglucosamine)-L-alanyl-D-isoglutaminyl-L-lysyl-(glycyl)-D-alanyl-D-alanine (R08776_in), EC 2.3.2.16
   Undecaprenyl-diphospho-N-acetylmuramoyl-(N-acetylglucosamine)-L-alanyl-D-isoglutaminyl-L-lysyl-D-alanyl-D-alanine + Glycyl-tRNA(Gly) <=> Undecaprenyl-diphospho-N-acetylmuramoyl-(N-acetylglucosamine)-L-alanyl-D-isoglutaminyl-L-lysyl-(glycyl)-D-alanyl-D-alanine + tRNA(Gly)  (inside)

11. 2 Glycyl-tRNA(Gly) + Undecaprenyl-diphospho-N-acetylmuramoyl-(N-acetylglucosamine)-L-alanyl-D-isoglutaminyl-L-lysyl-(glycyl)3-D-alanyl-D-alanine <=> 2 tRNA(Gly) + Undecaprenyl-diphospho-N-acetylmuramoyl-(N-acetylglucosamine)-L-alanyl-D-isoglutaminyl-L-lysyl-(glycyl)5-D-alanyl-D-alanine (R08778_in), EC 2.3.2.18
   Undecaprenyl-diphospho-N-acetylmuramoyl-(N-acetylglucosamine)-L-alanyl-D-isoglutaminyl-L-lysyl-(glycyl)3-D-alanyl-D-alanine + 2 Glycyl-tRNA(Gly) <=> Undecaprenyl-diphospho-N-acetylmuramoyl-(N-acetylglucosamine)-L-alanyl-D-isoglutaminyl-L-lysyl-(glycyl)5-D-alanyl-D-alanine + 2 tRNA(Gly)  (inside)

12. 2 Glycyl-tRNA(Gly) + Undecaprenyl-diphospho-N-acetylmuramoyl-(N-acetylglucosamine)-L-alanyl-D-isoglutaminyl-L-lysyl-(glycyl)-D-alanyl-D-alanine <=> 2 tRNA(Gly) + Undecaprenyl-diphospho-N-acetylmuramoyl-(N-acetylglucosamine)-L-alanyl-D-isoglutaminyl-L-lysyl-(glycyl)3-D-alanyl-D-alanine (R08777_in), EC 2.3.2.17
   2 Glycyl-tRNA(Gly) + Undecaprenyl-diphospho-N-acetylmuramoyl-(N-acetylglucosamine)-L-alanyl-D-isoglutaminyl-L-lysyl-(glycyl)-D-alanyl-D-alanine <=> Undecaprenyl-diphospho-N-acetylmuramoyl-(N-acetylglucosamine)-L-alanyl-D-isoglutaminyl-L-lysyl-(glycyl)3-D-alanyl-D-alanine + 2 tRNA(Gly)  (inside)

13. ATP + di-trans,poly-cis-Undecaprenol <=> ADP + di-trans,poly-cis-Undecaprenyl phosphate (R05626_in), EC 2.7.1.66
   ATP + di-trans,poly-cis-Undecaprenol <=> ADP + di-trans,poly-cis-Undecaprenyl phosphate  (inside)

14. UDP-N-acetylmuramate + NAD+ <=> UDP-N-acetyl-3-(1-carboxyvinyl)-D-glucosamine + NADH + H+ (R03191_in), EC 1.3.1.98
   NAD+ + UDP-N-acetylmuramate <=> H+ + NADH + UDP-N-acetyl-3-(1-carboxyvinyl)-D-glucosamine  (inside)

15. UDP-N-acetylmuramate + NADP+ <=> UDP-N-acetyl-3-(1-carboxyvinyl)-D-glucosamine + NADPH + H+ (R03192_in), EC 1.3.1.98
   NADP+ + UDP-N-acetylmuramate <=> H+ + NADPH + UDP-N-acetyl-3-(1-carboxyvinyl)-D-glucosamine  (inside)

16. Phosphoenolpyruvate + UDP-N-acetyl-alpha-D-glucosamine <=> UDP-N-acetyl-3-(1-carboxyvinyl)-D-glucosamine + Orthophosphate (R00660_in), EC 2.5.1.7
   Phosphoenolpyruvate + UDP-N-acetyl-alpha-D-glucosamine <=> UDP-N-acetyl-3-(1-carboxyvinyl)-D-glucosamine + Orthophosphate  (inside)

17. ATP + 2 D-Alanine <=> ADP + Orthophosphate + D-Alanyl-D-alanine (R01150_in), EC 6.3.2.4
   2 D-Alanine + ATP <=> D-Alanyl-D-alanine + ADP + Orthophosphate  (inside)

18. ATP + UDP-N-acetylmuramoyl-L-alanyl-gamma-D-glutamyl-meso-2,6-diaminopimelate + D-Alanyl-D-alanine <=> ADP + Orthophosphate + UDP-N-acetylmuramoyl-L-alanyl-D-glutamyl-6-carboxy-L-lysyl-D-alanyl-D-alanine (R04617_in), EC 6.3.2.10
   D-Alanyl-D-alanine + ATP + UDP-N-acetylmuramoyl-L-alanyl-gamma-D-glutamyl-meso-2,6-diaminopimelate <=> UDP-N-acetylmuramoyl-L-alanyl-D-glutamyl-6-carboxy-L-lysyl-D-alanyl-D-alanine + ADP + Orthophosphate  (inside)

19. ATP + UDP-N-acetylmuramoyl-L-alanyl-gamma-D-glutamyl-L-lysine + D-Alanyl-D-alanine <=> ADP + Orthophosphate + UDPMurNAc(oyl-L-Ala-D-gamma-Glu-L-Lys-D-Ala-D-Ala) (R04573_in), EC 6.3.2.10
   D-Alanyl-D-alanine + ATP + UDP-N-acetylmuramoyl-L-alanyl-gamma-D-glutamyl-L-lysine <=> ADP + Orthophosphate + UDPMurNAc(oyl-L-Ala-D-gamma-Glu-L-Lys-D-Ala-D-Ala)  (inside)

20. ATP + UDP-N-acetylmuramate + L-Alanine <=> ADP + Orthophosphate + UDP-N-acetylmuramoyl-L-alanine (R03193_in), EC 6.3.2.8
   ATP + L-Alanine + UDP-N-acetylmuramate <=> UDP-N-acetylmuramoyl-L-alanine + ADP + Orthophosphate  (inside)

21. ATP + UDP-N-acetylmuramoyl-L-alanine + D-Glutamate <=> ADP + Orthophosphate + UDP-N-acetylmuramoyl-L-alanyl-D-glutamate (R02783_in), EC 6.3.2.9
   UDP-N-acetylmuramoyl-L-alanine + ATP + D-Glutamate <=> ADP + UDP-N-acetylmuramoyl-L-alanyl-D-glutamate + Orthophosphate  (inside)

22. ATP + UDP-N-acetylmuramoyl-L-alanyl-D-glutamate + meso-2,6-Diaminoheptanedioate <=> ADP + Orthophosphate + UDP-N-acetylmuramoyl-L-alanyl-gamma-D-glutamyl-meso-2,6-diaminopimelate (R02788_in), EC 6.3.2.13
   meso-2,6-Diaminoheptanedioate + ATP + UDP-N-acetylmuramoyl-L-alanyl-D-glutamate <=> ADP + UDP-N-acetylmuramoyl-L-alanyl-gamma-D-glutamyl-meso-2,6-diaminopimelate + Orthophosphate  (inside)

23. ATP + UDP-N-acetyl-alpha-D-muramoyl-L-alanyl-L-glutamate + H2O <=> AMP + Diphosphate + UDP-N-acetylmuramoyl-L-alanyl-D-glutamate (R12271_in), EC 5.1.1.23
   H2O + ATP + UDP-N-acetyl-alpha-D-muramoyl-L-alanyl-L-glutamate <=> Diphosphate + AMP + UDP-N-acetylmuramoyl-L-alanyl-D-glutamate  (inside)

24. ATP + UDP-N-acetylmuramoyl-L-alanyl-D-glutamate + L-Lysine <=> ADP + Orthophosphate + UDP-N-acetylmuramoyl-L-alanyl-gamma-D-glutamyl-L-lysine (R02786_in), EC 6.3.2.7
   ATP + UDP-N-acetylmuramoyl-L-alanyl-D-glutamate + L-Lysine <=> ADP + UDP-N-acetylmuramoyl-L-alanyl-gamma-D-glutamyl-L-lysine + Orthophosphate  (inside)

25. ATP + UDP-N-acetylmuramoyl-L-alanine + L-Glutamate <=> ADP + Orthophosphate + UDP-N-acetyl-alpha-D-muramoyl-L-alanyl-L-glutamate (R12272_in), EC 6.3.2.53
   UDP-N-acetylmuramoyl-L-alanine + L-Glutamate + ATP <=> ADP + UDP-N-acetyl-alpha-D-muramoyl-L-alanyl-L-glutamate + Orthophosphate  (inside)